# De Novo Triacylglycerol Biosynthesis TG(18:0/20:4(8Z,11Z,14Z,17Z)/18:4(6Z,9Z,12Z,15Z)) (SMP0152492)

Organism: Bos taurus
Category: Metabolite Pathway / Metabolic
Propagated by homology from SMP0018786

## Summary
A triglyceride (TG, triacylglycerol, TAG, or triacylglyceride) is an ester derived from glycerol and three fatty acids. Triglycerides are the main constituents of body fat in humans and other animals, as well as vegetable fat. They are also present in the blood to enable the bidirectional transference of adipose fat and blood glucose from the liver, and are a major component of human skin oils. (Wikipedia) De novo biosynthesis of triglycerides is also known as the phosphatidic acid pathway, and it is mainly associated with the liver and adipose tissue. All membrane-localized enzymes are coloured dark green in the image. First, dihydroxyacetone phosphate (or glycerone phosphate) from glycolysis is used by the cytosolic enzyme glycerol-3-phosphate dehydrogenase [NAD(+)] to synthesize sn-glycerol 3-phosphate. Second, the mitochondrial outer membrane enzyme glycerol-3-phosphate acyltransferase esterifies an acyl-group to the sn-1 position of sn-glycerol 3-phosphate to form 1-acyl-sn-glycerol 3-phosphate (lysophosphatidic acid or LPA). The next three steps are localized to the endoplasmic reticulum membrane. The enzyme 1-acyl-sn-glycerol-3-phosphate acyltransferase converts LPA into phosphatidic acid (1,2-diacyl-sn-glycerol 3-phosphate) by esterifying an acyl-group to the sn-2 position of the glycerol backbone. Next, magnesium-dependent phosphatidate phosphatase catalyzes the conversion of phosphatidic acid into diacylglycerol. Last, the enzyme diacylglycerol O-acyltransferase synthesizes triacylglycerol from diacylglycerol and a fatty acyl-CoA.

## Proteins
Glycerol-3-phosphate dehydrogenase [NAD(+)], cytoplasmic (GPD1, Q5EA88)

## Metabolites
Coenzyme A; DG(18:0/20:4(8Z,11Z,14Z,17Z)/0:0); Dihydroxyacetone phosphate; Eicosatetraenoyl-CoA; Glycerol 3-phosphate; Hydrogen Ion; LysoPA(18:0/0:0); NAD; NADH; PA(18:0/20:4(8Z,11Z,14Z,17Z)); Phosphate; Stearidonoyl-CoA; Stearoyl-CoA; TG(18:0/20:4(8Z,11Z,14Z,17Z)/18:4(6Z,9Z,12Z,15Z)); Water

## Reactions among these elements
1. Dihydroxyacetone phosphate + NADH => Glycerol 3-phosphate + NAD; enzyme: Glycerol-3-phosphate dehydrogenase [NAD(+)], cytoplasmic (GPD1)
2. Stearoyl-CoA + Glycerol 3-phosphate => Coenzyme A + LysoPA(18:0/0:0); enzyme: Glycerol-3-phosphate acyltransferase (GNPAT), glycerol-3-phosphate acyltransferase
3. LysoPA(18:0/0:0) + Eicosatetraenoyl-CoA => Coenzyme A + PA(18:0/20:4(8Z,11Z,14Z,17Z)); enzyme: 1-Acyl-sn-glycerol-3-phosphate acyltransferase (AGPAT1)
4. PA(18:0/20:4(8Z,11Z,14Z,17Z)) + Water => DG(18:0/20:4(8Z,11Z,14Z,17Z)/0:0) + Phosphate; enzyme: Phosphatidate phosphatase
5. DG(18:0/20:4(8Z,11Z,14Z,17Z)/0:0) + Stearidonoyl-CoA => TG(18:0/20:4(8Z,11Z,14Z,17Z)/18:4(6Z,9Z,12Z,15Z)) + Coenzyme A; enzyme: Diacylglycerol O-acyltransferase

## References
PMID 16305752, PMID 16276094, PMID 11860120, PMID 19393038, PMID 11827942, PMID 12077321